AGORA2 Staphylococcus aureus subsp aureus COL: Ubiquinone and other terpenoid-quinone biosynthesis
Organism: Staphylococcus aureus subsp aureus COL
24 reactions and 11 genes.

- 4-hydroxybenzoate + all-trans-Octaprenyl diphosphate => 3-Octaprenyl-4-hydroxybenzoate + Diphosphate in the cytosol. Hydroxybenzoate octaprenyltransferase (EC 2.5.1.39), no gene assigned. MetaNetX MNXR55621.
- 3-Octaprenyl-4-hydroxybenzoate + H+ => 2-Octaprenylphenol + CO2 in the cytosol. Octaprenyl-hydroxybenzoate decarboxylase (EC 4.1.1.-), no gene assigned. MetaNetX MNXR3978.
- 2-Octaprenylphenol + 2 ATP + 3 H2O + NAD+ => 2-Octaprenyl-6-hydroxyphenol + 2 ADP + 3 H+ + NADH + 2 phosphate in the cytosol. 2-Octaprenylphenol hydroxylase (anaerobic), no gene assigned. MetaNetX MNXR3981.
- 2-Octaprenyl-6-hydroxyphenol + S-Adenosyl-L-methionine => 2-Octaprenyl-6-methoxyphenol + S-Adenosyl-L-homocysteine + H+ in the cytosol. 2-octaprenyl-6-hydroxyphenol methylase (EC 2.1.1.222, 2.1.1.64), no gene assigned. MetaNetX MNXR3953.
- 2-Octaprenyl-6-methoxyphenol + 2 ATP + 3 H2O + NAD+ => 2-Octaprenyl-6-methoxy-1,4-benzoquinol + 2 ADP + 3 H+ + NADH + 2 phosphate in the cytosol. 2-octaprenyl-6-methoxyphenol hydroxylase (anaerobic) (EC 1.14.13.-), no gene assigned.
- 2-Octaprenyl-6-methoxy-1,4-benzoquinol + S-Adenosyl-L-methionine => 2-Octaprenyl-3-methyl-6-methoxy- 1,4-benzoquinol + S-Adenosyl-L-homocysteine + H+ in the cytosol. 2-Octaprenyl-6-methoxy-benzoquinol methylase (EC 2.1.1.201), no gene assigned. MetaNetX MNXR69584.
- 2-Octaprenyl-3-methyl-6-methoxy- 1,4-benzoquinol + 2 ATP + 3 H2O + NAD+ => 2-Octaprenyl-3-methyl-5-hydroxy-6-methoxy-1,4-benzoquinol + 2 ADP + 3 H+ + NADH + 2 phosphate in the cytosol. 2-Octaprenyl-3-methyl-6-methoxy-1,4-benzoquinol hydroxylase (anaerobic) (EC 1.14.13.-), no gene assigned. MetaNetX MNXR69587.
- 2-Octaprenyl-3-methyl-5-hydroxy-6-methoxy-1,4-benzoquinol + S-Adenosyl-L-methionine => S-Adenosyl-L-homocysteine + H+ + Ubiquinol-8 in the cytosol. 3-Dimethylubiquinonol 3-methyltransferase (EC 2.1.1.64), no gene assigned. MetaNetX MNXR1632.
- S-Adenosyl-L-homocysteine + Menaquinol 7 + NADP+ => 2-Demethylmenaquinone 7 + S-Adenosyl-L-methionine + NADPH in the cytosol. S-adenosylmethione,2-demthylmenaquinone methyltransferase (menaquinone 7), no gene assigned. MetaNetX MNXR93929.
- 2-Demethylmenaquinone 7 + CO2 + NADH + Diphosphate => 1,4-Dihydroxy-2-naphthoate + all-trans-Heptaprenyl diphosphate + NAD+ in the cytosol. 1,4-dihydroxy-2-naphthoate polyprenyltransferase (EC 2.5.1.74), no gene assigned. MetaNetX MNXR79883.
- 1,4-Dihydroxy-2-naphthoate + all-trans-Octaprenyl diphosphate => 2-Demethylmenaquinone 8 + CO2 + H+ + Diphosphate in the cytosol. 1,4-dihydroxy-2-naphthoate octaprenyltransferase, encoded by 93062.4.1218.peg.
- 2-Demethylmenaquinone 8 + S-Adenosyl-L-methionine <=> S-Adenosyl-L-homocysteine + H+ + Menaquinone 8 in the cytosol. S-adenosylmethione:2-demthylmenaquinone methyltransferase (menaquinone 8), encoded by 93062.4.715.peg or 93062.4.1741.peg. MetaNetX MNXR68360.
- 1,4-Dihydroxy-2-naphthoate + H+ + all-trans-Octaprenyl diphosphate => 2-Demethylmenaquinol 8 + CO2 + Diphosphate in the cytosol. 1,4-dihydroxy-2-naphthoate octaprenyltransferase (EC 2.5.1.74), no gene assigned. MetaNetX MNXR55224.
- 2-Demethylmenaquinol 8 + S-Adenosyl-L-methionine => S-Adenosyl-L-homocysteine + H+ + Menaquinol 8 in the cytosol. S-adenosylmethione:2-demthylmenaquinole methyltransferase (menaquinone 8) (EC 2.1.1.163), no gene assigned. MetaNetX MNXR710.
- 2-Oxoglutarate + H+ + Isochorismate <=> 2-Succinyl-6-hydroxy-2,4-cyclohexadiene-1-carboxylate + CO2 + Pyruvate in the cytosol. 2 succinyl 6 hydroxy 2 4 cyclohexadiene 1 carboxylate synthase (EC 4.2.99.20, 2.2.1.9), no gene assigned. MetaNetX MNXR27537.
- 2-Succinyl-6-hydroxy-2,4-cyclohexadiene-1-carboxylate => H2O + o-Succinylbenzoate in the cytosol. O-succinylbenzoate-CoA synthase (EC 4.2.1.-), encoded by SACOL_RS09455. MetaNetX MNXR4945.
- ATP + CoA + o-Succinylbenzoate => AMP + Diphosphate + O-Succinylbenzoyl-CoA in the cytosol. o-succinylbenzoate-CoA ligase (EC 6.2.1.26), encoded by 93062.4.508.peg. MetaNetX MNXR4944.
- H+ + O-Succinylbenzoyl-CoA => 1,4-Dihydroxy-2-naphthoyl-CoA + H2O in the cytosol. 1,4-dihydroxy-2-naphthoyl-CoA synthase, encoded by SACOL_RS05375.
- 1,4-Dihydroxy-2-naphthoyl-CoA + H2O => CoA + 1,4-Dihydroxy-2-naphthoate + H+ in the cytosol. 1,4-dihydroxy-2-naphthoyl-CoA hydrolase, encoded by 93062.4.1099.peg.
- O-Succinylbenzoyl-CoA => CoA + 1,4-Dihydroxy-2-naphthoate in the cytosol. naphthoate synthase (EC 4.1.3.36), encoded by 93062.4.1223.peg. MetaNetX MNXR3857.
- 4-hydroxybenzoate + Pyruvate <=> chorismate in the cytosol. 4-hydroxybenzoate:pyruvate ligase, reversible, no gene assigned.
- chorismate <=> Isochorismate in the cytosol. isochorismate synthase (EC 5.4.99.6), encoded by 93062.4.1220.peg. MetaNetX MNXR3070.
- 2-Oxoglutarate + H+ + Isochorismate => 2-Succinyl-5-enolpyruvyl-6-hydroxy-3-cyclohexene-1-carboxylate + CO2 in the cytosol. 2-succinyl-5-enolpyruvyl-6-hydroxy-3-cyclohexene-1-carboxylic-acid synthase (EC 2.2.1.9), encoded by 93062.4.1221.peg. MetaNetX MNXR57284.
- 2-Succinyl-5-enolpyruvyl-6-hydroxy-3-cyclohexene-1-carboxylate => 2-Succinyl-6-hydroxy-2,4-cyclohexadiene-1-carboxylate + Pyruvate in the cytosol. 2-succinyl-6-hydroxy-2,4-cyclohexadiene-1-carboxylate synthase (EC 4.2.99.20), encoded by 93062.4.1222.peg. MetaNetX MNXR57288.

Genes: 93062.4.715.peg, 93062.4.1741.peg, 93062.4.1218.peg, SACOL_RS05375, 93062.4.1220.peg, 93062.4.1099.peg, 93062.4.1223.peg, 93062.4.1221.peg, 93062.4.1222.peg, 93062.4.508.peg, SACOL_RS09455